Lysosome - Burkholderia pseudomallei MSHR305
KEGG pathway bpse04142
Organism: Burkholderia pseudomallei MSHR305 (Prokaryotes > Bacteria > Betaproteobacteria > Burkholderia)
The steps and any description are KEGG's general ones. This genome's genes are matched to them by orthology.
Class: Cellular Processes > Transport and catabolism

[Genes]
chb (BDL_1480): chitobiase [K12373; EC 3.2.1.52]
BDL_1394: putative beta-mannosidase [K01192; EC 3.2.1.25]
BDL_5397: deoxyribonuclease II family protein [K01158; EC 3.1.22.1]
